328812.163 (emmamglass/ProbioticsAndWomensHealth): Purine metabolism
Organism: Parabacteroides goldsteinii
75 reactions and 104 genes.
The model file names no subsystems; reactions are grouped by the subsystem or pathway that their identifiers have in BiGG, VMH, KEGG or MetaCyc, so a group may be only a fragment of its pathway.
The model names genes by KEGG entries, such as cfm:BJL90_04050. These are probably homologs, not this organism's own genes.

1. 2'-Deoxyadenosine 5'-Triphosphate:Oxydized-Thioredoxin 2'-Oxidoreductase, EC 1.17.4.2
   ATP + trdrd <=> dATP + H2O + trdox  (cytosol)
   Genes: cfm:BJL90_04050

2. Dadp Phosphotransferase, EC 2.7.4.6
   dADP + ATP <=> ADP + dATP  (cytosol)
   Genes: pdi:BDI_1575

3. dATP:pyruvate 2-O-phosphotransferase, EC 2.7.1.40
   Phosphoenolpyruvate + H+ + dADP <=> Pyruvate + dATP  (cytosol)
   Genes: pdi:BDI_3302

4. GTP:pyruvate 2-O-phosphotransferase, EC 2.7.1.40
   GDP + Phosphoenolpyruvate + H+ <=> Pyruvate + GTP  (cytosol)
   Genes: pdi:BDI_3302

5. dATP:pyruvate O2-phosphotransferase, EC 2.7.1.40
   Phosphoenolpyruvate + H+ + dGDP <=> Pyruvate + dGTP  (cytosol)
   Genes: pdi:BDI_3302

6. 2'-Deoxyguanosine 5'-Triphosphate:Oxydized-Thioredoxin 2'-Oxidoreductase, EC 1.17.4.2
   GTP + trdrd <=> dGTP + H2O + trdox  (cytosol)
   Genes: cfm:BJL90_04050

7. dGTP triphosphohydrolase, EC 3.1.5.1
   H2O + dGTP <=> Triphosphate + Deoxyguanosine + H+  (cytosol)
   Genes: parc:CI960_22985

8. 2'-Deoxyguanosine 5'-triphosphate diphosphohydrolase, EC 3.6.1.-, 3.6.1.19
   H2O + dGTP => PPi + 2 H+ + dGMP  (cytosol)
   Genes: parc:CI960_21225 or pdi:BDI_3792

9. 2'-Deoxyguanosine 5'-monophosphate phosphohydrolase, EC 3.1.3.5
   dGMP + H2O => Deoxyguanosine + Phosphate  (cytosol)
   Genes: gpa:GPA_27650 or pdi:BDI_2635

10. Dgmp Phosphotransferase, EC 2.7.4.12, 2.7.4.8
   ATP + H+ + dGMP <=> ADP + dGDP  (cytosol)
   Genes: pdi:BDI_0156

11. Dgdp Phosphotransferase, EC 2.7.4.6
   dGDP + ATP <=> ADP + dGTP  (cytosol)
   Genes: pdi:BDI_1575

12. 2'-Deoxyguanosine 5'-diphosphate:oxidized-thioredoxin, EC 1.17.4.1
   GDP + trdrd <=> H2O + dGDP + trdox  (cytosol)
   Genes: pdi:BDI_0002

13. 2'-Deoxyadenosine 5'-diphosphate:oxidized-thioredoxin, EC 1.17.4.1
   ADP + trdrd <=> H2O + dADP + trdox  (cytosol)
   Genes: pdi:BDI_0002

14. Atp:Damp Phosphotransferase, EC 2.7.4.11, 2.7.4.3
   ATP + H+ + dAMP <=> ADP + dADP  (cytosol)
   Genes: pdi:BDI_1898

15. 3.6.4.9-RXN, EC 3.6.1.15, 3.6.1.3, 3.6.1.5
   H2O + ATP => ADP + Phosphate + H+  (cytosol)
   Genes: nre:BES08_30110 or cbn:CbC4_1595 or parc:CI960_08260 or chh:A0O34_20195 or rbs:RHODOSMS8_02165 or anx:ACH33_10165

16. Bis(5'-Adenosyl)-Triphosphatase, EC 3.6.1.29
   ApppA + H2O => ADP + AMP + H+  (cytosol)
   Genes: kba:A0U89_01885

17. Gtp Diphosphokinase, EC 2.7.6.5
   ATP + GTP <=> Guanosine 5'-triphosphate,3'-diphosphate + AMP + 2 H+  (cytosol)
   Genes: pdi:BDI_2052 or parc:CI960_18945

18. Guanosine-5'-Triphosphate,3'-Diphosphate Pyrophosphatase, EC 3.6.1.11, 3.6.1.40
   H2O + Guanosine 5'-triphosphate,3'-diphosphate => Phosphate + H+ + Guanosine 3',5'-bis(diphosphate)  (cytosol)
   Genes: top:TOPB45_0837 or thet:F1847_00030 or tav:G4V39_10830 or tid:Thein_0147

19. Guanosine-3',5'-bis(diphosphate) 3'-pyrophosphohydrolase, EC 3.1.7.2
   Guanosine 3',5'-bis(diphosphate) + H2O => PPi + GDP  (cytosol)
   Genes: pdi:BDI_2052 or parc:CI960_18945

20. Adenylylsulfate Kinase, EC 2.7.1.25
   APS + ATP <=> 3-phosphoadenylylsulfate + ADP + H+  (cytosol)
   Genes: aca:ACP_1166 or pmob:HG718_01310 or bbt:BBta_6984 or aol:S58_11700 or bra:BRADO1063 or nde:NIDE0411 or sno:Snov_3279 or gak:X907_0578 or pdi:BDI_0794

21. 5'-Nucleotidase, EC 3.1.3.5
   H2O + AMP => Phosphate + Adenosine  (cytosol)
   Genes: gpa:GPA_27650 or pdi:BDI_2635

22. N-Ribosyladenine Ribohydrolase, EC 3.2.2.1, 3.2.2.7
   Adenosine + H2O <=> Adenine + beta-D-Ribofuranose  (cytosol)
   Genes: pdi:BDI_1655 or pet:PEIBARAKI_5178 or nia:A8C56_04225

23. ADENPRIBOSYLTRAN-RXN, EC 2.4.2.7, 2.4.2.8
   PRPP + Adenine => PPi + AMP + H+  (cytosol)
   Genes: parc:CI960_14595 or paeu:BN889_05176

24. Purine Nucleoside Phosphorylase, EC 2.4.2.1
   Phosphate + Adenosine <=> Adenine + Ribose 1-phosphate  (cytosol)
   Genes: parc:CI960_09140

25. Deoxyadenosine:orthophosphate ribosyltransferase, EC 2.4.2.1
   Adenine + deoxyribose-1-phosphate => Phosphate + Deoxyadenosine  (cytosol)
   Genes: parc:CI960_09140

26. Amp Phosphoribohydrolase, EC 3.2.2.4
   H2O + AMP <=> alpha-D-Ribose 5-phosphate + Adenine  (cytosol)
   Genes: pdi:BDI_1116

27. Inosine:Phosphate Alpha-D-Ribosyltransferase, EC 2.4.2.1, 2.4.2.15
   HYXN + Ribose 1-phosphate => Phosphate + Inosine  (cytosol)
   Genes: parc:CI960_09140

28. Inosinase, EC 3.2.2.1, 3.2.2.2
   Inosine + H2O <=> HYXN + beta-D-Ribofuranose  (cytosol)
   Genes: pdi:BDI_1655 or pet:PEIBARAKI_5178 or nia:A8C56_04225

29. Hypoxanthine Phosphoribosyltransferase, EC 2.4.2.8
   PRPP + HYXN => PPi + H+ + IMP  (cytosol)
   Genes: parc:CI960_14595 or paeu:BN889_05176

30. IMP dehydrogenase, EC 1.1.1.205
   H2O + NAD + IMP <=> XMP + NADH + H+  (cytosol)
   Genes: tha:TAM4_493 or psac:PSM36_3144 or csp:WM42_0887 or pdi:BDI_0090 or pdi:BDI_2393

31. Xanthosine 5'-Phosphate Phosphohydrolase, EC 3.1.3.5
   H2O + XMP => Phosphate + Xanthosine  (cytosol)
   Genes: gpa:GPA_27650 or pdi:BDI_2635

32. RXN0-363, EC 3.2.2.1, 3.2.2.8
   Xanthosine + H2O <=> D-Ribose + XAN  (cytosol)
   Genes: pdi:BDI_1655 or pet:PEIBARAKI_5178 or nia:A8C56_04225

33. Xmp:Pyrophosphate Phosphoribosyltransferase, EC 2.4.2.22, 2.4.2.8
   PRPP + XAN => PPi + H+ + XMP  (cytosol)
   Genes: parc:CI960_14595 or paeu:BN889_05176 or pdi:BDI_1502

34. Gmp Synthetase, EC 6.3.4.1, 6.3.5.2
   ATP + NH3 + XMP => PPi + AMP + 3 H+ + GMP  (cytosol)
   Genes: bcac:CGC64_01010 or pdi:BDI_1829 or chv:CHELV3228_0390

35. 5'-AMP nucleotidase, EC 3.1.3.5
   GMP + H2O <=> Phosphate + Guanosine  (cytosol)
   Genes: gpa:GPA_27650 or pdi:BDI_2635

36. Guanosine ribohydrolase, EC 3.2.2.1
   Guanosine + H2O <=> Guanine + beta-D-Ribofuranose  (cytosol)
   Genes: pdi:BDI_1655 or pet:PEIBARAKI_5178 or nia:A8C56_04225

37. Diphosphate 5-Phospho-Alpha-D-Ribosyltransferase, EC 2.4.2.22, 2.4.2.7, 2.4.2.8
   PRPP + Guanine => PPi + H+ + GMP  (cytosol)
   Genes: parc:CI960_14595 or paeu:BN889_05176 or pdi:BDI_1502

38. Guanylate Kinase, EC 2.7.4.8
   ATP + H+ + GMP <=> ADP + GDP  (cytosol)
   Genes: pdi:BDI_0156

39. Guanine Deaminase, EC 3.5.4.3
   H2O + H+ + Guanine => NH3 + XAN  (cytosol)
   Genes: pdi:BDI_1128

40. Xanthosine:Orthophosphate Ribosyltransferase, EC 2.4.2.-, 2.4.2.1
   XAN + Ribose 1-phosphate => Phosphate + Xanthosine  (cytosol)
   Genes: parc:CI960_09140

41. Deoxyguanosine:orthophosphate ribosyltransferase, EC 2.4.2.1, 2.4.2.4
   Guanine + deoxyribose-1-phosphate => Phosphate + Deoxyguanosine  (cytosol)
   Genes: parc:CI960_09140

42. Purine Nucleoside Phosphorylase, EC 2.4.2.1, 2.4.2.15
   Guanine + Ribose 1-phosphate => Phosphate + Guanosine  (cytosol)
   Genes: parc:CI960_09140

43. GMP synthase, EC 6.3.5.2
   H2O + ATP + L-Glutamine + XMP => PPi + AMP + L-Glutamate + 3 H+ + GMP  (cytosol)
   Genes: bcac:CGC64_01010 or pdi:BDI_1829 or chv:CHELV3228_0390

44. 5'-AMP nucleotidase, EC 3.1.3.5, 3.1.3.99
   H2O + IMP <=> Phosphate + Inosine  (cytosol)
   Genes: gpa:GPA_27650 or pdi:BDI_2635

45. ADENYLOSUCCINATE-SYNTHASE-RXN, EC 6.3.4.4
   GTP + L-Aspartate + IMP => Adenylosuccinate + Phosphate + GDP + 2 H+  (cytosol)
   Genes: parc:CI960_02370

46. 6-N-(1,2-dicarboxyethyl)AMP AMP-lyase, EC 4.3.2.2
   Adenylosuccinate <=> AMP + Fumarate  (cytosol)
   Genes: parc:CI960_01765

47. 6-N-(1,2-Dicarboxyethyl)Amp Amp-Lyase, EC 4.3.2.2
   SAICAR <=> Fumarate + AICAR  (cytosol)
   Genes: parc:CI960_01765

48. 10-Formyltetrahydrofolate:5'-phosphoribosyl-5-amino-4-, EC 2.1.2.3
   AICAR + 10-Formyltetrahydrofolate <=> FAICAR + Tetrahydrofolate  (cytosol)
   Genes: bvu:BVU_1693 or pdi:BDI_1885

49. Phosphoribosylglycinamide Formyltransferase, EC 2.1.2.2
   10-Formyltetrahydrofolate + GAR <=> H+ + Tetrahydrofolate + N-Formyl-GAR  (cytosol)
   Genes: parc:CI960_20375

50. Phosphoribosylformylglycinamidine Synthase, EC 6.3.5.3
   H2O + ATP + L-Glutamine + N-Formyl-GAR => ADP + Phosphate + L-Glutamate + H+ + 5'-Phosphoribosylformylglycinamidine  (cytosol)
   Genes: pdi:BDI_2525

51. Phosphoribosylformylglycinamidine Cyclo-Ligase, EC 6.3.3.1
   5'-Phosphoribosylformylglycinamidine + ATP <=> AIR + ADP + Phosphate + H+  (cytosol)
   Genes: parc:CI960_16940

52. IMP 1,2-hydrolase (decyclizing), EC 2.1.2.3, 3.5.4.10
   FAICAR => IMP + H2O  (cytosol)
   Genes: bvu:BVU_1693 or pdi:BDI_1885

53. Deoxyinosine:orthophosphate ribosyltransferase, EC 2.4.2.1, 2.4.2.4
   HYXN + deoxyribose-1-phosphate => Deoxyinosine + Phosphate  (cytosol)
   Genes: parc:CI960_09140

54. 2'-Deoxyadenosine 5'-monophosphate phosphohydrolase, EC 3.1.3.5
   dAMP + H2O => Deoxyadenosine + Phosphate  (cytosol)
   Genes: gpa:GPA_27650 or pdi:BDI_2635

55. Adenylate Cyclase, Nucleus, EC 4.6.1.1
   ATP => PPi + H+ + cAMP  (cytosol)
   Genes: marb:CJ263_19585 or luo:HHL09_22310 or arp:NIES39_E02730 or emx:FKV68_21460 or lacs:H4075_00295 or aba:Acid345_2395 or add:HUW48_09885 or cmr:Cycma_3864 or rga:RGR602_CH00817 or lep:Lepto7376_4199 or sulr:B649_05835 or bof:FQV39_14725 or pdi:BDI_3761 or lfs:HFV01_24045 or cyc:PCC7424_5004 or scn:Solca_2394 or oac:Oscil6304_5106 or fse:DI487_15820 or aqd:D1816_19155 or oxy:HCG48_15465 or camu:CA2015_3809 or ter:Tery_3412 or rhl:LPU83_pLPU83d0820 or len:LEP3755_10520 or seon:BWZ22_11605 or bof:FQV39_14950 or oxy:HCG48_24790

56. Adenosine 3',5'-Phosphate 5'-Nucleotidohydrolase, Nucleus, EC 3.1.4.17, 3.1.4.53
   cAMP + H2O => AMP + H+  (cytosol)
   Genes: dfe:Dfer_0992 or dor:Desor_1602 or psl:Psta_1448 or pls:VT03_14335 or nvn:NVIE_028520 or gma:AciX8_3256 or fsy:FsymDg_3445 or eio:H9L01_08020 or tnr:Thena_0831

57. Guanylate Cyclase, Nucleus, EC 4.6.1.1, 4.6.1.2
   GTP => cGMP + PPi + H+  (cytosol)
   Genes: marb:CJ263_19585 or luo:HHL09_22310 or arp:NIES39_E02730 or emx:FKV68_21460 or lacs:H4075_00295 or aba:Acid345_2395 or add:HUW48_09885 or cmr:Cycma_3864 or rga:RGR602_CH00817 or lep:Lepto7376_4199 or sulr:B649_05835 or bof:FQV39_14725 or pdi:BDI_3761 or lfs:HFV01_24045 or cyc:PCC7424_5004 or scn:Solca_2394 or oac:Oscil6304_5106 or fse:DI487_15820 or aqd:D1816_19155 or oxy:HCG48_15465 or camu:CA2015_3809 or ter:Tery_3412 or rhl:LPU83_pLPU83d0820 or len:LEP3755_10520 or seon:BWZ22_11605 or bof:FQV39_14950 or oxy:HCG48_24790

58. XTP pyrophosphohydrolase, EC 3.6.1.-, 3.6.1.19, 3.6.1.66
   XTP + H2O => PPi + 2 H+ + XMP  (cytosol)
   Genes: parc:CI960_21225 or pdi:BDI_3792

59. GTP diphosphohydrolase (diphosphate-forming), EC 3.6.1.19, 3.6.1.8
   H2O + GTP => PPi + 2 H+ + GMP  (cytosol)
   Genes: parc:CI960_21225 or pdi:BDI_3792

60. Sulfate Adenylyltransferase, EC 2.7.7.4
   PPi + APS => ATP + Sulfate  (cytosol)
   Genes: pdi:BDI_0796 or pmob:HG718_01310 or bbt:BBta_6984 or aol:S58_11700 or bra:BRADO1063 or nde:NIDE0411 or sno:Snov_3279 or gak:X907_0578 or pdi:BDI_0795

61. APS:ATP adenylyltransferase, EC 2.7.7.53
   ATP + APS => AppppA + Sulfate + H+  (cytosol)
   Genes: nac:AQV86_01485 or pft:JBW_01007

62. ADP:ATP adenylyltransferase, EC 2.7.7.53
   ATP + ADP => Phosphate + H+ + AppppA  (cytosol)
   Genes: nac:AQV86_01485 or pft:JBW_01007

63. Phosphoribosylaminoimidazole-Succinocarboxamide Synthetase, EC 6.3.2.6
   5'-Phosphoribosyl-4-carboxy-5-aminoimidazole + ATP + L-Aspartate => SAICAR + ADP + Phosphate + 2 H+  (cytosol)
   Genes: parc:CI960_15040

64. ATP:IDP phosphotransferase, EC 2.7.4.6
   ATP + IDP <=> ADP + ITP  (cytosol)
   Genes: pdi:BDI_1575

65. Inosine 5'-triphosphate pyrophosphohydrolase, EC 3.6.1.-, 3.6.1.19, 3.6.1.8
   ITP + H2O => PPi + 2 H+ + IMP  (cytosol)
   Genes: parc:CI960_21225 or pdi:BDI_3792

66. ATP:ADP phosphatransferase
   =>
   Genes: pdi:BDI_1575 Closed in the default model.

67. Gdp Phosphotransferase, EC 2.7.4.6
   ATP + GDP <=> ADP + GTP  (cytosol)
   Genes: pdi:BDI_1575

68. Atp:Didp Phosphotransferase, EC 2.7.4.6
   dIDP + ATP <=> dITP + ADP  (cytosol)
   Genes: pdi:BDI_1575

69. 2'-Deoxyinosine-5'-triphosphate pyrophosphohydrolase, EC 3.6.1.-, 3.6.1.19
   dITP + H2O => dIMP + PPi + 2 H+  (cytosol)
   Genes: parc:CI960_21225 or pdi:BDI_3792

70. Glutamine Ribosylpyrophosphate 5-Phosphate Amidotransferase, EC 2.4.2.14
   H2O + L-Glutamine + PRPP => 5-Phosphoribosylamine + PPi + L-Glutamate + H+  (cytosol)
   Genes: bis:DXK01_011295 or pdi:BDI_0578

71. Phosphoribosylglycinamide Synthetase, EC 6.3.4.13
   ATP + Glycine + 5-Phosphoribosylamine => ADP + Phosphate + H+ + GAR  (cytosol)
   Genes: pdi:BDI_3095

72. Adp-Ribose Pyrophosphatase, EC 3.6.1.-, 3.6.1.13, 3.6.1.21
   ADPribose + H2O => AMP + 2 H+ + ribose-5-phosphate  (cytosol)
   Genes: grc:GI584_05825

73. Adenylokinase, EC 2.7.4.3
   ATP + AMP + H+ <=> 2 ADP  (cytosol)
   Genes: pdi:BDI_1898

74. 5-carboxyamino-1-(5-phospho-D-ribosyl)imidazole carboxymutase, EC 5.4.99.18
   5'-Phosphoribosyl-4-carboxy-5-aminoimidazole => 5-phosphoribosyl-5-carboxyaminoimidazole + H+  (cytosol)
   Genes: pdi:BDI_3172

75. Allantoinase, EC 3.5.2.5
   (S)-(+)-allantoin + H2O => Allantoate + H+  (cytosol)
   Genes: pcr:Pcryo_1919